Membrane Metabolism in Ruminococcus champanellensis 18P13 JCM 17042 type strain 18P13
Subsystem of EMBL GEMs Ruminococcus champanellensis 18P13 JCM 17042 type strain 18P13, a genome-scale metabolic model of Ruminococcus champanellensis 18P13 JCM 17042 type strain 18P13. It holds 3 reactions and 1 gene.
The model file names no subsystems; reactions are grouped by the subsystem or pathway that their identifiers have in BiGG, VMH, KEGG or MetaCyc, so a group may be only a fragment of its pathway.

1. FACOALPREPH
   ATP + Coenzyme A + Phthiocerol precursor => AMP + Diphosphate + Phthiocerol precursor bound coenzyme A  (cytosol)

2. PREPTTA
   Acyl carrier protein + Phthiocerol precursor bound coenzyme A <=> Coenzyme A + Phthiocerol precursor bound ACP  (cytosol)

3. PREPHACPH
   H2O + Phthiocerol precursor bound ACP => Acyl carrier protein + H+ + Phthiocerol precursor  (cytosol)
   Genes: RUM_RS10705